AGORA2 Stenotrophomonas maltophilia RR 10: Fatty acid synthesis
Organism: Stenotrophomonas maltophilia RR 10
111 reactions and 26 genes.

reaction | equation | compartment | EC | gene rule | PMID
3-oxoacyl-[acyl-carrier-protein] synthase (n-C10:0) | H+ + Malonyl-[acyl-carrier protein] + Octanoyl-ACP (n-C8:0ACP) => 3-Oxodecanoyl-[acyl-carrier protein] + acyl carrier protein + CO2 | cytosol | 2.3.1.41 | (STMAL_RS0120240 and STMAL_RS0120215) or STMAL_RS0113555 | -
3-oxoacyl-[acyl-carrier-protein] reductase (n-C10:0) | 3-Oxodecanoyl-[acyl-carrier protein] + H+ + NADPH <=> (R)-3-Hydroxydecanoyl-[acyl-carrier protein] + NADP+ | cytosol | 1.1.1.100 | STMAL_RS0115750 or STMAL_RS0106790 or STMAL_RS0120230 | -
acyl-[acyl-carrier-protein] synthetase  (n-C12:0) | acyl carrier protein + ATP + laurate => AMP + Dodecanoyl-ACP (n-C12:0ACP) + Diphosphate | cytosol | 6.2.1.20 | - | -
3-oxoacyl-[acyl-carrier-protein] synthase (n-C14:0) | Dodecanoyl-ACP (n-C12:0ACP) + H+ + Malonyl-[acyl-carrier protein] => 3-Oxotetradecanoyl-[acyl-carrier protein] + acyl carrier protein + CO2 | cytosol | 2.3.1.41 | (STMAL_RS0120215 and STMAL_RS0120240) or STMAL_RS0113555 | -
3-oxoacyl-[acyl-carrier-protein] reductase (n-C14:0) | 3-Oxotetradecanoyl-[acyl-carrier protein] + H+ + NADPH <=> (R)-3-Hydroxytetradecanoyl-[acyl-carrier protein] + NADP+ | cytosol | 1.1.1.100 | STMAL_RS0120230 or STMAL_RS0106790 or STMAL_RS0115750 | -
10-methyl-undecanoyl-ACPmalonyl-[acyl-carrier-protein] C-acyltransferase (decarboxylating) | 10-methyl-undecanoyl-ACP + H+ + Malonyl-[acyl-carrier protein] => 12-methyl-3-oxo-tridecanoyl-ACP + acyl carrier protein + CO2 | cytosol | 2.3.1.41 | STMAL_RS0120240 and STMAL_RS0120215 | -
12-methyl-3-oxo-tridecanoyl-ACPNADP+ oxidoreductase | 12-methyl-3-oxo-tridecanoyl-ACP + H+ + NADPH <=> 12-methyl-3-hydroxy-tridecanoyl-ACP + NADP+ | cytosol | 1.1.1.100 | STMAL_RS0120230 or STMAL_RS0106790 or STMAL_RS0115750 | -
3-oxoacyl-[acyl-carrier-protein] synthase (n-C12:0) | Decanoyl-ACP (n-C10:0ACP) + H+ + Malonyl-[acyl-carrier protein] => 3-Oxododecanoyl-[acyl-carrier protein] + acyl carrier protein + CO2 | cytosol | 2.3.1.41 | (STMAL_RS0120215 and STMAL_RS0120240) or STMAL_RS0113555 | -
3-oxoacyl-[acyl-carrier-protein] reductase (n-C12:0) | 3-Oxododecanoyl-[acyl-carrier protein] + H+ + NADPH <=> (R)-3-Hydroxydodecanoyl-[acyl-carrier protein] + NADP+ | cytosol | 1.1.1.100 | STMAL_RS0106790 or STMAL_RS0120230 or STMAL_RS0115750 | -
12-methyl-tridecanoyl-ACPmalonyl-[acyl-carrier-protein] C-acyltransferase (decarboxylating) | 12-methyl-tridecanoyl-ACP + H+ + Malonyl-[acyl-carrier protein] => 14-methyl-3-oxo-pentadecanoyl-ACP + acyl carrier protein + CO2 | cytosol | 2.3.1.41 | STMAL_RS0120240 and STMAL_RS0120215 | -
14-methyl-3-oxo-pentadecanoyl-ACPNADP+ oxidoreductase | 14-methyl-3-oxo-pentadecanoyl-ACP + H+ + NADPH <=> 14-methyl-3-hydroxy-pentadecanoyl-ACP + NADP+ | cytosol | 1.1.1.100 | STMAL_RS0115750 or STMAL_RS0106790 or STMAL_RS0120230 | -
3-oxoacyl-[acyl-carrier-protein] synthase (n-C16:0) | H+ + Malonyl-[acyl-carrier protein] + Myristoyl-ACP (n-C14:0ACP) => 3-Oxohexadecanoyl-[acyl-carrier protein] + acyl carrier protein + CO2 | cytosol | 2.3.1.41 | (STMAL_RS0120215 and STMAL_RS0120240) or STMAL_RS0113555 | -
3-oxoacyl-[acyl-carrier-protein] reductase (n-C16:0) | 3-Oxohexadecanoyl-[acyl-carrier protein] + H+ + NADPH <=> R-3-hydroxypalmitoyl-[acyl-carrier protein] + NADP+ | cytosol | 1.1.1.100 | STMAL_RS0115750 or STMAL_RS0120230 or STMAL_RS0106790 | -
3-oxoacyl-[acyl-carrier-protein] synthase (n-C18:0) | H+ + Malonyl-[acyl-carrier protein] + Palmitoyl-ACP (n-C16:0ACP) => 3-Oxooctadecanoyl-[acyl-carrier protein] + acyl carrier protein + CO2 | cytosol | 2.3.1.41 | STMAL_RS0120215 and STMAL_RS0120240 | -
3-oxoacyl-[acyl-carrier-protein] reductase (n-C18:0) | 3-Oxooctadecanoyl-[acyl-carrier protein] + H+ + NADPH <=> (R)-3-Hydroxyoctadecanoyl-[acyl-carrier protein] + NADP+ | cytosol | 1.1.1.100 | STMAL_RS0106790 or STMAL_RS0120230 or STMAL_RS0115750 | -
2-methylpropionyl-ACPmalonyl-[acyl-carrier-protein] C-acyltransferase (decarboxylating) | 2-methylpropionyl-ACP,isobutyryl-ACP + H+ + Malonyl-[acyl-carrier protein] => 4-methyl-3-oxo-pentanoyl-ACP + acyl carrier protein + CO2 | cytosol | 2.3.1.41 | STMAL_RS0120215 and STMAL_RS0120240 | -
4-methyl-3-oxo-pentanoyl-ACPNADP+ oxidoreductase | 4-methyl-3-oxo-pentanoyl-ACP + H+ + NADPH <=> 4-methyl-3-hydroxy-pentanoyl-ACP + NADP+ | cytosol | 1.1.1.100 | STMAL_RS0106790 or STMAL_RS0120230 or STMAL_RS0115750 | -
3-methylbutanoyl-ACPmalonyl-[acyl-carrier-protein] C-acyltransferase (decarboxylating) | 3-methylbutanoyl-ACP,isovaleryl-ACP + H+ + Malonyl-[acyl-carrier protein] => 5-methyl-3-oxo-hexanoyl-ACP + acyl carrier protein + CO2 | cytosol | 2.3.1.41 | STMAL_RS0120215 and STMAL_RS0120240 | -
5-methyl-3-oxo-hexanoyl-ACPNADP+ oxidoreductase | 5-methyl-3-oxo-hexanoyl-ACP + H+ + NADPH <=> 5-methyl-3-hydroxy-hexanoyl-ACP + NADP+ | cytosol | 1.1.1.100 | STMAL_RS0106790 or STMAL_RS0120230 or STMAL_RS0115750 | -
5-methyl-3-hydroxy-hexanoyl-ACP hydro-lyase | 5-methyl-3-hydroxy-hexanoyl-ACP => 5-methyl-trans-hex-2-enoyl-ACP + H2O | cytosol | 4.2.1.59 | - | -
5mthex2eACP[c][e]:nad[c]P+ oxidoreductase (A-specific) | 5-methyl-trans-hex-2-enoyl-ACP + H+ + NADPH => 5-methyl-hexanoyl-ACP + NADP+ | cytosol | 1.3.1.10 | - | -
5-methyl-hexanoyl-ACPmalonyl-[acyl-carrier-protein] C-acyltransferase (decarboxylating) | 5-methyl-hexanoyl-ACP + H+ + Malonyl-[acyl-carrier protein] => 7-methyl-3-oxo-octanoyl-ACP + acyl carrier protein + CO2 | cytosol | 2.3.1.41 | STMAL_RS0120240 and STMAL_RS0120215 | -
7-methyl-3-oxo-octanoyl-ACPNADP+ oxidoreductase | 7-methyl-3-oxo-octanoyl-ACP + H+ + NADPH <=> 7-methyl-3-hydroxy-octanoyl-ACP + NADP+ | cytosol | 1.1.1.100 | STMAL_RS0115750 or STMAL_RS0120230 or STMAL_RS0106790 | -
7-methyl-3-hydroxy-octanoyl-ACP hydro-lyase | 7-methyl-3-hydroxy-octanoyl-ACP => 7-methyl-trans-oct-2-enoyl-ACP + H2O | cytosol | 4.2.1.59 | - | -
7mtoct2eACP[c][e]:nad[c]P+ oxidoreductase (A-specific) | 7-methyl-trans-oct-2-enoyl-ACP + H+ + NADPH => 7-methyl-octanoyl-ACP + NADP+ | cytosol | 1.3.1.10 | - | -
7-methyl-octanoyl-ACPmalonyl-[acyl-carrier-protein] C-acyltransferase (decarboxylating) | 7-methyl-octanoyl-ACP + H+ + Malonyl-[acyl-carrier protein] => 9-methyl-3-oxo-decanoyl-ACP + acyl carrier protein + CO2 | cytosol | 2.3.1.41 | STMAL_RS0120215 and STMAL_RS0120240 | -
9-methyl-3-oxo-decanoyl-ACPNADP+ oxidoreductase | 9-methyl-3-oxo-decanoyl-ACP + H+ + NADPH <=> 9-methyl-3-hydroxy-decanoyl-ACP + NADP+ | cytosol | 1.1.1.100 | STMAL_RS0115750 or STMAL_RS0120230 or STMAL_RS0106790 | -
9-methyl-3-hydroxy-decanoyl-ACP hydro-lyase | 9-methyl-3-hydroxy-decanoyl-ACP => 9-methyl-trans-dec-2-enoyl-ACP + H2O | cytosol | 4.2.1.59 | - | -
9-methyl-trans-dec-2-enoyl-ACPNAD+ oxidoreductase (A-specific) | 9-methyl-trans-dec-2-enoyl-ACP + H+ + NADH => 9-methyl-decanoyl-ACP + NAD+ | cytosol | 1.3.1.9 | - | -
9-methyl-decanoyl-ACPmalonyl-[acyl-carrier-protein] C-acyltransferase (decarboxylating) | 9-methyl-decanoyl-ACP + H+ + Malonyl-[acyl-carrier protein] => 11-methyl-3-oxo-dodecanoyl-ACP + acyl carrier protein + CO2 | cytosol | 2.3.1.41 | STMAL_RS0120215 and STMAL_RS0120240 | -
11-methyl-3-oxo-dodecanoyl-ACPNADP+ oxidoreductase | 11-methyl-3-oxo-dodecanoyl-ACP + H+ + NADPH <=> 11-methyl-3-hydroxy-dodecanoyl-ACP + NADP+ | cytosol | 1.1.1.100 | STMAL_RS0115750 or STMAL_RS0106790 or STMAL_RS0120230 | -
11-methyl-3-hydroxy-dodecanoyl-ACP hydro-lyase | 11-methyl-3-hydroxy-dodecanoyl-ACP => 11-methyl-trans-dodec-2-enoyl-ACP + H2O | cytosol | 4.2.1.59 | - | -
11-methyl-trans-dodec-2-enoyl-ACPNAD+ oxidoreductase (A-specific) | 11-methyl-trans-dodec-2-enoyl-ACP + H+ + NADH => 11-methyl-dodecanoyl-ACP + NAD+ | cytosol | 1.3.1.9 | - | -
11-methyl-dodecanoyl-ACPmalonyl-[acyl-carrier-protein] C-acyltransferase (decarboxylating) | 11-methyl-dodecanoyl-ACP + H+ + Malonyl-[acyl-carrier protein] => 13-methyl-3-oxo-tetra-decanoyl-ACP + acyl carrier protein + CO2 | cytosol | 2.3.1.41 | STMAL_RS0120215 and STMAL_RS0120240 | -
13-methyl-3-oxo-tetra-decanoyl-ACPNADP+ oxidoreductase | 13-methyl-3-oxo-tetra-decanoyl-ACP + H+ + NADPH <=> 13-methyl-3-hydroxy-tetra-decanoyl-ACP + NADP+ | cytosol | 1.1.1.100 | STMAL_RS0106790 or STMAL_RS0120230 or STMAL_RS0115750 | -
13-methyl-3-hydroxy-tetra-decanoyl-ACP hydro-lyase | 13-methyl-3-hydroxy-tetra-decanoyl-ACP => 13-methyl-trans-tetra-dec-2-enoyl-ACP + H2O | cytosol | 4.2.1.59 | - | -
13-methyl-trans-tetra-dec-2-enoyl-ACPNAD+ oxidoreductase (A-specific) | 13-methyl-trans-tetra-dec-2-enoyl-ACP + H+ + NADH => 13-methyl-tetra-decanoyl-ACP + NAD+ | cytosol | 1.3.1.9 | - | -
13-methyl-tetra-decanoyl-ACPmalonyl-[acyl-carrier-protein] C-acyltransferase (decarboxylating) | 13-methyl-tetra-decanoyl-ACP + H+ + Malonyl-[acyl-carrier protein] => 15-methyl-3-oxo-hexa-decanoyl-ACP + acyl carrier protein + CO2 | cytosol | 2.3.1.41 | STMAL_RS0120215 and STMAL_RS0120240 | -
15-methyl-3-oxo-hexa-decanoyl-ACPNADP+ oxidoreductase | 15-methyl-3-oxo-hexa-decanoyl-ACP + H+ + NADPH <=> 15-methyl-3-hydroxy-hexa-decanoyl-ACP + NADP+ | cytosol | 1.1.1.100 | STMAL_RS0115750 or STMAL_RS0106790 or STMAL_RS0120230 | -
15-methyl-3-hydroxy-hexa-decanoyl-ACP hydro-lyase | 15-methyl-3-hydroxy-hexa-decanoyl-ACP => 15-methyl-trans-hexa-dec-2-enoyl-ACP + H2O | cytosol | 4.2.1.59 | - | -
15-methyl-trans-hexa-dec-2-enoyl-ACPNAD+ oxidoreductase (A-specific) | 15-methyl-trans-hexa-dec-2-enoyl-ACP + H+ + NADH => 15-methyl-hexa-decanoyl-ACP + NAD+ | cytosol | 1.3.1.9 | - | -
4-methyl-3-oxo-hexanoyl-ACPmalonyl-[acyl-carrier-protein] C-acyltransferase (decarboxylating) | 2-methylbutanoyl-ACP,2-methylbutyryl-ACP + H+ + Malonyl-[acyl-carrier protein] => 4-methyl-3-oxo-hexanoyl-ACP + acyl carrier protein + CO2 | cytosol | 2.3.1.41 | STMAL_RS0120240 and STMAL_RS0120215 | -
4-methyl-3-oxo-hexanoyl-ACPNADP+ oxidoreductase | 4-methyl-3-oxo-hexanoyl-ACP + H+ + NADPH <=> 4-methyl-3-hydroxy-hexanoyl-ACP + NADP+ | cytosol | 1.1.1.100 | STMAL_RS0115750 or STMAL_RS0106790 or STMAL_RS0120230 | -
4-methyl-3-hydroxy-hexanoyl-ACP hydro-lyase | 4-methyl-3-hydroxy-hexanoyl-ACP => 4-methyl-trans-hex-2-enoyl-ACP + H2O | cytosol | 4.2.1.59 | - | -
4mthex2eACP[c][e]:nad[c]P+ oxidoreductase (A-specific) | 4-methyl-trans-hex-2-enoyl-ACP + H+ + NADPH => 4-methyl-hexanoyl-ACP + NADP+ | cytosol | 1.3.1.10 | - | -
4-methyl-hexanoyl-ACPmalonyl-[acyl-carrier-protein] C-acyltransferase (decarboxylating) | 4-methyl-hexanoyl-ACP + H+ + Malonyl-[acyl-carrier protein] => 6-methyl-3-oxo-octanoyl-ACP + acyl carrier protein + CO2 | cytosol | 2.3.1.41 | STMAL_RS0120215 and STMAL_RS0120240 | -
6-methyl-3-oxo-octanoyl-ACPNADP+ oxidoreductase | 6-methyl-3-oxo-octanoyl-ACP + H+ + NADPH <=> 6-methyl-3-hydroxy-octanoyl-ACP + NADP+ | cytosol | 1.1.1.100 | STMAL_RS0120230 or STMAL_RS0106790 or STMAL_RS0115750 | -
6-methyl-3-hydroxy-octanoyl-ACP hydro-lyase | 6-methyl-3-hydroxy-octanoyl-ACP => 6-methyl-trans-oct-2-enoyl-ACP + H2O | cytosol | 4.2.1.59 | - | -
6-methyl-trans-oct-2-enoyl-ACPNAD+ oxidoreductase (A-specific) | 6-methyl-trans-oct-2-enoyl-ACP + H+ + NADH => 6-methyl-octanoyl-ACP + NAD+ | cytosol | 1.3.1.9 | - | -
6-methyl-octanoyl-ACPmalonyl-[acyl-carrier-protein] C-acyltransferase (decarboxylating) | 6-methyl-octanoyl-ACP + H+ + Malonyl-[acyl-carrier protein] => 8-methyl-3-oxo-decanoyl-ACP + acyl carrier protein + CO2 | cytosol | 2.3.1.41 | STMAL_RS0120215 and STMAL_RS0120240 | -
8-methyl-3-oxo-decanoyl-ACPNADP+ oxidoreductase | 8-methyl-3-oxo-decanoyl-ACP + H+ + NADPH <=> 8-methyl-3-hydroxy-decanoyl-ACP + NADP+ | cytosol | 1.1.1.100 | STMAL_RS0120230 or STMAL_RS0106790 or STMAL_RS0115750 | -
8-methyl-3-hydroxy-decanoyl-ACP hydro-lyase | 8-methyl-3-hydroxy-decanoyl-ACP => 8-methyl-trans-dec-2-enoyl-ACP + H2O | cytosol | 4.2.1.59 | - | -
8-methyl-trans-dec-2-enoyl-ACPNAD+ oxidoreductase (A-specific) | 8-methyl-trans-dec-2-enoyl-ACP + H+ + NADH => 8-methyl-decanoyl-ACP + NAD+ | cytosol | 1.3.1.9 | - | -
8-methyl-decanoyl-ACPmalonyl-[acyl-carrier-protein] C-acyltransferase (decarboxylating) | 8-methyl-decanoyl-ACP + H+ + Malonyl-[acyl-carrier protein] => 10-methyl-3-oxo-dodecanoyl-ACP + acyl carrier protein + CO2 | cytosol | 2.3.1.41 | STMAL_RS0120240 and STMAL_RS0120215 | -
10-methyl-3-oxo-dodecanoyl-ACPNADP+ oxidoreductase | 10-methyl-3-oxo-dodecanoyl-ACP + H+ + NADPH <=> 10-methyl-3-hydroxy-dodecanoyl-ACP + NADP+ | cytosol | 1.1.1.100 | STMAL_RS0115750 or STMAL_RS0120230 or STMAL_RS0106790 | -
10-methyl-3-hydroxy-dodecanoyl-ACP hydro-lyase | 10-methyl-3-hydroxy-dodecanoyl-ACP => 10-methyl-trans-dodec-2-enoyl-ACP + H2O | cytosol | 4.2.1.59 | - | -
10mtddec2eACP[c][e]:nad[c]P+ oxidoreductase (A-specific) | 10-methyl-trans-dodec-2-enoyl-ACP + H+ + NADPH => 10-methyl-dodecanoyl-ACP + NADP+ | cytosol | 1.3.1.10 | - | -
10-methyl-dodecanoyl-ACPmalonyl-[acyl-carrier-protein] C-acyltransferase (decarboxylating) | 10-methyl-dodecanoyl-ACP + H+ + Malonyl-[acyl-carrier protein] => 12-methyl-3-oxo-tetra-decanoyl-ACP + acyl carrier protein + CO2 | cytosol | 2.3.1.41 | STMAL_RS0120215 and STMAL_RS0120240 | -
12-methyl-3-oxo-tetra-decanoyl-ACPNADP+ oxidoreductase | 12-methyl-3-oxo-tetra-decanoyl-ACP + H+ + NADPH <=> 12-methyl-3-hydroxy-tetra-decanoyl-ACP + NADP+ | cytosol | 1.1.1.100 | STMAL_RS0115750 or STMAL_RS0106790 or STMAL_RS0120230 | -
12-methyl-3-hydroxy-tetra-decanoyl-ACP hydro-lyase | 12-methyl-3-hydroxy-tetra-decanoyl-ACP => 12-methyl-trans-tetra-dec-2-enoyl-ACP + H2O | cytosol | 4.2.1.59 | - | -
12-methyl-trans-tetra-dec-2-enoyl-ACPNAD+ oxidoreductase (A-specific) | 12-methyl-trans-tetra-dec-2-enoyl-ACP + H+ + NADH => 12-methyl-tetra-decanoyl-ACP + NAD+ | cytosol | 1.3.1.9 | - | -
12-methyl-tetra-decanoyl-ACPmalonyl-[acyl-carrier-protein] C-acyltransferase (decarboxylating) | 12-methyl-tetra-decanoyl-ACP + H+ + Malonyl-[acyl-carrier protein] => 14-methyl-3-oxo-hexa-decanoyl-ACP + acyl carrier protein + CO2 | cytosol | 2.3.1.41 | STMAL_RS0120215 and STMAL_RS0120240 | -
14-methyl-3-oxo-hexa-decanoyl-ACPNADP+ oxidoreductase | 14-methyl-3-oxo-hexa-decanoyl-ACP + H+ + NADPH <=> 14-methyl-3-hydroxy-hexa-decanoyl-ACP + NADP+ | cytosol | 1.1.1.100 | STMAL_RS0120230 or STMAL_RS0106790 or STMAL_RS0115750 | -
14-methyl-3-hydroxy-hexa-decanoyl-ACP hydro-lyase | 14-methyl-3-hydroxy-hexa-decanoyl-ACP => 14-methyl-trans-hexa-dec-2-enoyl-ACP + H2O | cytosol | 4.2.1.59 | - | -
14mtpalm2eACP[c][e]:nad[c]P+ oxidoreductase (A-specific) | 14-methyl-trans-hexa-dec-2-enoyl-ACP + H+ + NADPH => 14-methyl-hexa-decanoyl-ACP + NADP+ | cytosol | 1.3.1.10 | - | -
4-methyl-pentanoyl-ACPmalonyl-[acyl-carrier-protein] C-acyltransferase (decarboxylating) | 4-methyl-pentanoyl-ACP + H+ + Malonyl-[acyl-carrier protein] => 6-methyl-3-oxo-heptanoyl-ACP + acyl carrier protein + CO2 | cytosol | 2.3.1.41 | STMAL_RS0120215 and STMAL_RS0120240 | -
6-methyl-3-oxo-heptanoyl-ACPNADP+ oxidoreductase | 6-methyl-3-oxo-heptanoyl-ACP + H+ + NADPH <=> 6-methyl-3-hydroxy-heptanoyl-ACP + NADP+ | cytosol | 1.1.1.100 | STMAL_RS0115750 or STMAL_RS0106790 or STMAL_RS0120230 | -
3-oxoacyl-[acyl-carrier-protein] synthase (n-C6:0) | Butyryl-ACP (n-C4:0ACP) + H+ + Malonyl-[acyl-carrier protein] => 3-Oxohexanoyl-[acyl-carrier protein] + acyl carrier protein + CO2 | cytosol | 2.3.1.41 | (STMAL_RS0120240 and STMAL_RS0120215) or STMAL_RS0113555 | -
3-oxoacyl-[acyl-carrier-protein] reductase (n-C6:0) | 3-Oxohexanoyl-[acyl-carrier protein] + H+ + NADPH <=> (R)-3-Hydroxyhexanoyl-[acyl-carrier protein] + NADP+ | cytosol | 1.1.1.100 | STMAL_RS0120230 or STMAL_RS0106790 or STMAL_RS0115750 | -
6-methyl-heptanoyl-ACPmalonyl-[acyl-carrier-protein] C-acyltransferase (decarboxylating) | 6-methyl-heptanoyl-ACP + H+ + Malonyl-[acyl-carrier protein] => 8-methyl-3-oxo-nonanoyl-ACP + acyl carrier protein + CO2 | cytosol | 2.3.1.41 | STMAL_RS0120240 and STMAL_RS0120215 | -
8-methyl-3-oxo-nonanoyl-ACPNADP+ oxidoreductase | 8-methyl-3-oxo-nonanoyl-ACP + H+ + NADPH <=> 8-methyl-3-hydroxy-nonanoyl-ACP + NADP+ | cytosol | 1.1.1.100 | STMAL_RS0115750 or STMAL_RS0120230 or STMAL_RS0106790 | -
3-oxoacyl-[acyl-carrier-protein] synthase (n-C8:0) | H+ + Hexanoyl-ACP (n-C6:0ACP) + Malonyl-[acyl-carrier protein] => 3-Oxooctanoyl-[acyl-carrier protein] + acyl carrier protein + CO2 | cytosol | 2.3.1.41 | (STMAL_RS0120240 and STMAL_RS0120215) or STMAL_RS0113555 | -
3-oxoacyl-[acyl-carrier-protein] reductase (n-C8:0) | 3-Oxooctanoyl-[acyl-carrier protein] + H+ + NADPH <=> (R)-3-Hydroxyoctanoyl-[acyl-carrier protein] + NADP+ | cytosol | 1.1.1.100 | STMAL_RS0115750 or STMAL_RS0120230 or STMAL_RS0106790 | -
8-methyl-nonanoyl-ACPmalonyl-[acyl-carrier-protein] C-acyltransferase (decarboxylating) | 8-methyl-nonanoyl-ACP + H+ + Malonyl-[acyl-carrier protein] => 10-methyl-3-oxo-undecanoyl-ACP + acyl carrier protein + CO2 | cytosol | 2.3.1.41 | STMAL_RS0120215 and STMAL_RS0120240 | -
10-methyl-3-oxo-undecanoyl-ACPNADP+ oxidoreductase | 10-methyl-3-oxo-undecanoyl-ACP + H+ + NADPH <=> 10-methyl-3-hydroxy-undecanoyl-ACP + NADP+ | cytosol | 1.1.1.100 | STMAL_RS0106790 or STMAL_RS0120230 or STMAL_RS0115750 | -
3-hydroxyacyl-CoA dehydratase (3-hydroxyisobutyryl-CoA) | 2-Methylprop-2-enoyl-CoA + H2O => (S)-3-Hydroxyisobutyryl-CoA | cytosol | 4.2.1.17 | STMAL_RS0111930 or (WP_019337499.1 or WP_019338547.1 or WP_010487013.1 or STMAL_RS0116980 or WP_019336248.1 or STMAL_RS0109645 or WP_019337791.1) | -
2-Methylprop-2-enoyl-CoA (2-Methylbut-2-enoyl-CoA) | 2-methylcrotonoyl-CoA(4-) + H2O <=> (2S,3S)-3-hydroxy-2-methylbutanoyl-CoA(4-) | cytosol | 4.2.1.17 | (WP_019337791.1 or WP_019336248.1 or STMAL_RS0109645 or STMAL_RS0116980 or WP_019337499.1 or WP_010487013.1 or WP_019338547.1) or STMAL_RS0111930 | -
3-hydroxyacyl-CoA dehydrogenase (2-Methylacetoacetyl-CoA) | (2S,3S)-3-hydroxy-2-methylbutanoyl-CoA(4-) + NAD+ <=> 2-methylacetoacetyl-CoA(4-) + H+ + NADH | cytosol | 1.1.1.35 | (STMAL_RS0111930 and (STMAL_RS0117780 or STMAL_RS0116980 or WP_019338405.1)) or WP_029550858.1 or (WP_019338405.1 or STMAL_RS0116980 or STMAL_RS0117780) | -
Fatty-Acid- Coenzyme A Ligase (Tetradecanoate) | ATP + CoA + tetradecanoate (n-C14:0) => AMP + Diphosphate + Tetradecanoyl-CoA (n-C14:0CoA) | cytosol | 6.2.1.3 | STMAL_RS0118125 or WP_010482498.1 | -
C160 Fatty Acid Activation | ATP + CoA + Hexadecanoate (n-C16:0) => AMP + Palmitoyl-CoA (n-C16:0CoA) + Diphosphate | cytosol | 6.2.1.3 | STMAL_RS0118125 or WP_010482498.1 | -
Fatty-Acid- Coenzyme A Ligase (Hexadecenoate) | ATP + CoA + Hexadecenoate (n-C16:1) <=> AMP + Hexadecenoyl-CoA (n-C16:1CoA) + Diphosphate | cytosol | - | WP_010482498.1 or STMAL_RS0118125 | -
C180 Fatty Acid Activation | ATP + CoA + octadecanoate (n-C18:0) => AMP + Diphosphate + Stearoyl-CoA (n-C18:0CoA) | cytosol | 6.2.1.3 | WP_010482498.1 or STMAL_RS0118125 | -
C181 Fatty Acid Activation | ATP + CoA + octadecenoate (n-C18:1) => AMP + Octadecenoyl-CoA (n-C18:1CoA) + Diphosphate | cytosol | 6.2.1.3 | WP_010482498.1 or STMAL_RS0118125 | -
fatty-acid--CoA ligase (ANTEISO15) | ATP + CoA + Fatty acid (Anteiso-C15:0) <=> fa4coa,Anteiso-C15:0 CoA Anteisopentadecanoyl-CoA + AMP + Diphosphate | cytosol | 6.2.1.3 | WP_010482498.1 or STMAL_RS0118125 | -
fatty-acid--CoA ligase (ANTEISO17) | ATP + CoA + Fatty acid (Anteiso-C17:0) <=> fa12coa,Anteiso-C17:0 CoA Anteisoheptadecanoyl-CoA + AMP + Diphosphate | cytosol | 6.2.1.3 | STMAL_RS0118125 or WP_010482498.1 | -
fatty-acid--CoA ligase (ISO14) | ATP + CoA + Fatty acid (Iso-C14:0) <=> AMP + fa1coa,Iso-C14:0 CoA Isotetradecanoyl-CoA + Diphosphate | cytosol | 6.2.1.3 | WP_010482498.1 or STMAL_RS0118125 | -
fatty-acid--CoA ligase (ISO15) | ATP + CoA + Fatty acid (Iso-C15:0) <=> AMP + fa3coa,Iso-C15:0 CoA Isopentadecanoyl-CoA + Diphosphate | cytosol | 6.2.1.3 | STMAL_RS0118125 or WP_010482498.1 | -
fatty-acid--CoA ligase (ISO16) | ATP + CoA + Fatty acid (iso-C16:0) <=> AMP + fa6coa,Iso-C16:0 CoA Isohexadecanoyl-CoA + Diphosphate | cytosol | 6.2.1.3 | STMAL_RS0118125 or WP_010482498.1 | -
fatty-acid--CoA ligase (ISO17) | ATP + CoA + Fatty acid (Iso-C17:0) <=> AMP + fa11coa, Iso-C17:0 CoA Isoheptadecanoyl-CoA + Diphosphate | cytosol | 6.2.1.3 | STMAL_RS0118125 or WP_010482498.1 | -
3-hydroxyacyl-CoA dehydrogenase (acetoacetyl-CoA) | Acetoacetyl-CoA + H+ + NADH <=> (S)-3-hydroxybutanoyl-CoA(4-) + NAD+ | cytosol | 1.1.1.35 | (STMAL_RS0111930 and (STMAL_RS0117780 or WP_019338405.1 or STMAL_RS0116980)) or (WP_019338405.1 or STMAL_RS0116980 or STMAL_RS0117780) | -
3-hydroxyacyl-CoA dehydratase (3-hydroxybutanoyl-CoA) | (S)-3-hydroxybutanoyl-CoA(4-) <=> crotonoyl-CoA(4-) + H2O | cytosol | 4.2.1.17 | WP_019338547.1 or WP_019337499.1 or WP_010487013.1 or WP_019336248.1 or STMAL_RS0109645 or STMAL_RS0116980 or WP_019337791.1 | -
3-hydroxyacyl-CoA dehydrogenase (3-oxohexanoyl-CoA) | 3-Oxohexanoyl-CoA + H+ + NADH <=> (S)-3-Hydroxyhexanoyl-CoA + NAD+ | cytosol | 1.1.1.35 | (STMAL_RS0111930 and (STMAL_RS0117780 or STMAL_RS0116980 or WP_019338405.1)) or (WP_019338405.1 or STMAL_RS0116980 or STMAL_RS0117780) | -
3-hydroxyacyl-CoA dehydrogenase (3-oxooctanoyl-CoA) | 3-Oxooctanoyl-CoA + H+ + NADH <=> (S)-3-Hydroxyoctanoyl-CoA + NAD+ | cytosol | 1.1.1.35 | (STMAL_RS0111930 and (STMAL_RS0117780 or STMAL_RS0116980 or WP_019338405.1)) or (STMAL_RS0117780 or WP_019338405.1 or STMAL_RS0116980) | -
3-hydroxyacyl-CoA dehydratase (3-hydroxyoctanoyl-CoA) | (S)-3-Hydroxyoctanoyl-CoA <=> H2O + trans-Oct-2-enoyl-CoA | cytosol | 4.2.1.17 | WP_019337791.1 or WP_019337499.1 or WP_010487013.1 or WP_019338547.1 or STMAL_RS0109645 or WP_019336248.1 or STMAL_RS0116980 | -
3-hydroxyacyl-CoA dehydrogenase (3-oxodecanoyl-CoA) | 3-Oxodecanoyl-CoA + H+ + NADH <=> (S)-3-Hydroxydecanoyl-CoA + NAD+ | cytosol | 1.1.1.35 | (STMAL_RS0111930 and (STMAL_RS0116980 or WP_019338405.1 or STMAL_RS0117780)) or (STMAL_RS0116980 or WP_019338405.1 or STMAL_RS0117780) | -
3-hydroxyacyl-CoA dehydratase (3-hydroxydecanoyl-CoA) | (S)-3-Hydroxydecanoyl-CoA <=> trans-Dec-2-enoyl-CoA + H2O | cytosol | 4.2.1.17 | WP_019338547.1 or WP_019337499.1 or WP_010487013.1 or STMAL_RS0116980 or WP_019336248.1 or STMAL_RS0109645 or WP_019337791.1 | -
3-hydroxyacyl-CoA dehydrogenase (3-oxododecanoyl-CoA) | 3-Oxododecanoyl-CoA + H+ + NADH <=> (S)-3-Hydroxydodecanoyl-CoA + NAD+ | cytosol | 1.1.1.35 | (STMAL_RS0111930 and (STMAL_RS0117780 or STMAL_RS0116980 or WP_019338405.1)) or (WP_019338405.1 or STMAL_RS0116980 or STMAL_RS0117780) | -
3-hydroxyacyl-CoA dehydratase (3-hydroxydodecanoyl-CoA) | (S)-3-Hydroxydodecanoyl-CoA <=> trans-Dodec-2-enoyl-CoA + H2O | cytosol | 4.2.1.17 | WP_019337791.1 or WP_019337499.1 or WP_019338547.1 or WP_010487013.1 or STMAL_RS0109645 or WP_019336248.1 or STMAL_RS0116980 | -
3-hydroxyacyl-CoA dehydrogenase (3-oxotetradecanoyl-CoA) | 3-Oxotetradecanoyl-CoA + H+ + NADH <=> (S)-3-Hydroxytetradecanoyl-CoA + NAD+ | cytosol | 1.1.1.35 | (STMAL_RS0111930 and (STMAL_RS0117780 or WP_019338405.1 or STMAL_RS0116980)) or (STMAL_RS0117780 or STMAL_RS0116980 or WP_019338405.1) | -
3-hydroxyacyl-CoA dehydratase (3-hydroxytetradecanoyl-CoA) | (S)-3-Hydroxytetradecanoyl-CoA <=> H2O + trans-Tetradec-2-enoyl-CoA | cytosol | 4.2.1.17 | WP_019337791.1 or STMAL_RS0109645 or WP_019336248.1 or STMAL_RS0116980 or WP_019337499.1 or WP_010487013.1 or WP_019338547.1 | -
3-hydroxyacyl-CoA dehydrogenase (3-oxohexadecanoyl-CoA) | 3-oxopalmitoyl-CoA(4-) + H+ + NADH <=> (S)-3-Hydroxyhexadecanoyl-CoA + NAD+ | cytosol | 1.1.1.35 | ((STMAL_RS0117780 or WP_019338405.1 or STMAL_RS0116980) and STMAL_RS0111930) or (WP_019338405.1 or STMAL_RS0116980 or STMAL_RS0117780) | -
3-hydroxyacyl-CoA dehydratase (3-hydroxyhexadecanoyl-CoA) | (S)-3-Hydroxyhexadecanoyl-CoA <=> H2O + trans-Hexadec-2-enoyl-CoA | cytosol | 4.2.1.17 | WP_019337791.1 or STMAL_RS0116980 or STMAL_RS0109645 or WP_019336248.1 or WP_019338547.1 or WP_019337499.1 or WP_010487013.1 | -
3-hydroxyadipyl-CoA dehydrogenase (NADH) | (3S)-3-Hydroxyadipyl-CoA + NAD+ => H+ + NADH + 3-Oxoadipyl-CoA | cytosol | 1.1.1.35 | ((STMAL_RS0117780 or STMAL_RS0116980 or WP_019338405.1) and STMAL_RS0111930) or (STMAL_RS0116980 or WP_019338405.1 or STMAL_RS0117780) | -
beta-ketoacyl-ACP synthase | Acetyl-ACP + H+ + Malonyl-[acyl-carrier protein] => acyl carrier protein + Acetoacetyl-ACP + CO2 | cytosol | 2.3.1.41 | (STMAL_RS0120240 and STMAL_RS0120215) or STMAL_RS0113555 | -
3-oxoacyl-[acyl-carrier-protein] reductase (n-C4:0) | Acetoacetyl-ACP + H+ + NADPH <=> (3R)-3-Hydroxyacyl-[acyl-carrier protein] + NADP+ | cytosol | 1.1.1.100 | STMAL_RS0115750 or STMAL_RS0106790 or STMAL_RS0120230 | -
Palmitoyl Coenzyme A Hydrolase | arachidyl coenzyme A + H2O <=> arachidate + CoA + H+ | cytosol | - | STMAL_RS0109660 or STMAL_RS0101410 or STMAL_RS0117905 | -
Palmitoyl Coenzyme A Hydrolase | docosanoylcoa + H2O <=> CoA + Behenic acid + H+ | cytosol | - | WP_019336472.1_A or STMAL_RS0101645 or STMAL_RS0115475 or WP_019336472.1_B | -
Palmitoyl Coenzyme A Hydrolase | H2O + tetracosanoyl-CoA (n-C24:0CoA) <=> CoA + H+ + lignocerate | cytosol | 3.1.2.2 | STMAL_RS0115475 or WP_019336472.1_A or STMAL_RS0101645 or WP_019336472.1_B | -
RE3237 | H2O + nervonyl coenzyme A <=> CoA + H+ + nervonate | cytosol | - | WP_019336472.1_B or STMAL_RS0115475 or STMAL_RS0101645 or WP_019336472.1_A | -
RE3238 | 11-cis-eicosenoyl-CoA + H2O <=> Eicosenoic acid + CoA + H+ | cytosol | - | WP_019336472.1_A or STMAL_RS0101645 or STMAL_RS0115475 or WP_019336472.1_B | -
RE3239 | cis-13-docosenoyl-CoA + H2O <=> CoA + docosenoic acid (C22:1) + H+ | cytosol | - | WP_019336472.1_A or STMAL_RS0101645 or STMAL_RS0115475 or WP_019336472.1_B | -

Genes: STMAL_RS0115750, STMAL_RS0106790, STMAL_RS0120230, STMAL_RS0120240, STMAL_RS0120215, STMAL_RS0113555, WP_019338547.1, WP_019337499.1, WP_010487013.1, WP_019336248.1, STMAL_RS0109645, STMAL_RS0116980, WP_019337791.1, STMAL_RS0111930, STMAL_RS0118125, WP_010482498.1, STMAL_RS0117780, WP_019338405.1, WP_029550858.1, STMAL_RS0109660, STMAL_RS0101410, STMAL_RS0117905, WP_019336472.1_A, STMAL_RS0101645, STMAL_RS0115475, WP_019336472.1_B